One subsystem of Path2Models BMID000000141264, a genome-scale metabolic model of Acetobacter pasteurianus IFO 3283-12: 17 reactions and 19 genes.
The model assigns no subsystems; reactions are grouped by the KEGG pathway of their KEGG reaction, so a group may be only a fragment of its pathway. Arrows are two-way because the pipeline did not curate directions.

reaction | equation | compartment | EC | gene rule | PMID
D-glucose-6-phosphate:NADP+ 1-oxidoreductase | H(+) + 6-O-phosphono-D-glucono-1,5-lactone + NADPH ⇌ NADP(+) + beta-D-glucose 6-phosphate(2-) | intracellular | 1.1.1.49 | APA12_18870 | -
6-phospho-D-gluconate:NADP+ 2-oxidoreductase (decarboxylating) | CO(2) + D-ribulose 5-phosphate(2-) + NADPH ⇌ 6-phosphonatooxy-D-gluconate + NADP(+) | intracellular | 1.1.1.-, 1.1.1.44 | APA12_23130 | -
Isocitrate:NADP+ oxidoreductase (decarboxylating) | CO(2) + 2-oxoglutarate + NADPH ⇌ NADP(+) + isocitrate(3-) | intracellular | 1.1.1.42 | APA12_06250 or APA12_10420 | -
glutathione:NADP+ oxidoreductase | H(+) + glutathione disulfide(2-) + NADPH ⇌ NADP(+) + 2 glutathione | intracellular | 1.6.4.2, 1.8.1.7 | APA12_01050 | -
glutathione:hydrogen-peroxide oxidoreductase | hydrogen peroxide + 2 glutathione ⇌ glutathione disulfide(2-) + 2 H2O | intracellular | 1.11.1.9 | APA12_16240 | -
gamma-L-glutamyl-L-cysteine:glycine ligase (ADP-forming) | H(+) + glutathione + ADP + phosphate ⇌ glycine + ATP + L-gamma-glutamyl-L-cysteinate(1-) | intracellular | 6.3.2.3 | APA12_16860 | -
L-glutamate:L-cysteine gamma-ligase (ADP-forming) | H(+) + L-gamma-glutamyl-L-cysteinate(1-) + ADP + phosphate ⇌ ATP + L-cysteine zwitterion + L-glutamate | intracellular | 6.3.2.2 | APA12_17270 | -
L-cysteinylglycine dipeptidase | H2O + L-cysteinylglycine ⇌ glycine + L-cysteine zwitterion | intracellular | 3.4.11.1, 3.4.11.2, 3.4.11.23, 3.4.13.-, 3.4.13.18, 3.4.13.3 | APA12_00970 or APA12_07210 | -
R04951 | H2O + R-S-Cysteinylglycine ⇌ S-alkyl-L-cysteine + glycine | intracellular | 3.4.11.1, 3.4.11.2, 3.4.11.23, 3.4.13.- | APA12_00970 or APA12_07210 | -
(5-Glutamyl)-peptide:amino-acid 5-glutamyltransferase | H2O + R-S-Glutathione ⇌ H(+) + R-S-Cysteinylglycine + L-glutamate | intracellular | 2.3.2.2 | APA12_00430 or APA12_02770 or APA12_12980 | -
glutathione gamma-glutamylaminopeptidase | H2O + glutathione ⇌ L-cysteinylglycine + L-glutamate | intracellular | 2.3.2.2, 3.4.11.4, 3.4.19.13 | APA12_00430 or APA12_02770 or APA12_12980 | -
glutathione:L-amino-acid 5-glutamyltransferase | H(+) + an L-amino acid + glutathione ⇌ 5-L-glutamyl amino acid + L-cysteinylglycine | intracellular | 2.3.2.2 | APA12_00430 or APA12_02770 or APA12_12980 | -
RX:glutathione R-transferase | hexyl group + R-S-Glutathione ⇌ glutathione + RX | intracellular | 2.5.1.18 | APA12_10080 or APA12_14780 or APA12_25980 or APA12_26620 | -
L-ornithine carboxy-lyase (putrescine-forming) | H(+) + L-ornithinium(1+) ⇌ putrescine + CO(2) | intracellular | 4.1.1.17 | APA12_25160 | -
S-adenosylmethioninamine:putrescine 3-aminopropyltransferase | H(+) + spermidine(3+) + 5'-S-methyl-5'-thioadenosine ⇌ putrescine + S-adenosylmethioninaminium | intracellular | 2.5.1.16 | APA12_24250 | -
S-adenosylmethioninamine:spermidine 3-aminopropyltransferase | H(+) + 5'-S-methyl-5'-thioadenosine + spermine(4+) ⇌ spermidine(3+) + S-adenosylmethioninaminium | intracellular | 2.5.1.16, 2.5.1.22 | APA12_24250 | -
S-adenosylmethioninamine:cadaverine 3-aminopropyltransferase | H(+) + 5'-S-methyl-5'-thioadenosine + aminopropylcadaverine ⇌ S-adenosylmethioninaminium + cadaverine | intracellular | 2.5.1.16 | APA12_24250 | -

Genes: APA12_23130, APA12_18870, APA12_24250, APA12_25160, APA12_00430, APA12_02770, APA12_12980, APA12_16240, APA12_06250, APA12_10420, APA12_16860, APA12_17270, APA12_10080, APA12_14780, APA12_25980, APA12_26620, APA12_01050, APA12_00970, APA12_07210

Subsystem: Glutathione metabolism